One subsystem of bin_2_unicycler (gzampieri/coco_paper), a genome-scale metabolic model of an organism or community that the file does not name: 5 reactions and 9 genes.
The model file names no subsystems; reactions are grouped by the subsystem or pathway that their identifiers have in BiGG, VMH, KEGG or MetaCyc, so a group may be only a fragment of its pathway.

reaction | equation | compartment | EC | gene rule | PMID
Glutamine synthetase | ATP + L-Glutamate + Ammonium → ADP + L-Glutamine + H+ + Phosphate | cytosol | 6.3.1.2 | bin_2_unicycler__19_40 or bin_2_unicycler__30_24 | -
Glutaminase | L-Glutamine + H2O → L-Glutamate + Ammonium | cytosol | 6.3.5.5 | bin_2_unicycler__14_15 | -
Glutamate Decarboxylase | L-Glutamate + H+ → 4-Aminobutanoate + CO2 | cytosol | 4.1.1.15 | bin_2_unicycler__16_1 | -
Glutamate dehydrogenase (NADP) | L-Glutamate + H2O + Nicotinamide adenine dinucleotide phosphate ⇌ 2-Oxoglutarate + H+ + Nicotinamide adenine dinucleotide phosphate - reduced + Ammonium | cytosol | 1.4.1.4 | bin_2_unicycler__4_34 | -
Glutamate synthase (NADPH) | 2-Oxoglutarate + L-Glutamine + H+ + Nicotinamide adenine dinucleotide phosphate - reduced → 2 L-Glutamate + Nicotinamide adenine dinucleotide phosphate | cytosol | 1.4.1.13 | bin_2_unicycler__15_48 or bin_2_unicycler__24_13 or (bin_2_unicycler__15_48 and bin_2_unicycler__38_12) or (bin_2_unicycler__24_13 and bin_2_unicycler__38_12) or (bin_2_unicycler__38_12 and bin_2_unicycler__38_13) | -

Genes: bin_2_unicycler__19_40, bin_2_unicycler__30_24, bin_2_unicycler__16_1, bin_2_unicycler__4_34, bin_2_unicycler__14_15, bin_2_unicycler__15_48, bin_2_unicycler__24_13, bin_2_unicycler__38_12, bin_2_unicycler__38_13

Subsystem: Glutamate metabolism